AGORA2 Klebsiella quasipneumoniae 700603: Alanine and aspartate metabolism
Organism: Klebsiella quasipneumoniae 700603
14 reactions and 28 genes.
Reactions are grouped by the subsystem they have in other AGORA2 strains.

- L-alanine + glyoxylate → Glycine + Pyruvate in the cytoplasm. Alanine glyoxylate aminotransferase (irreversible) (EC 2.6.1.44), encoded by KP700603_RS06350 and KP700603_RS06350.
- L-alanine ⇌ D-alanine in the cytoplasm. Alanine Racemase (EC 5.1.1.1), encoded by 1276653.3.1828.peg or 1276653.3.4365.peg.
- 2 D-alanine + ATP → ADP + D-Alanyl-D-alanine + H+ + phosphate in the cytoplasm. D-alanine--D-alanine ligase (EC 6.3.2.4), no gene assigned.
- D-alanine + FAD + H2O → FADH2 + Ammonium + Pyruvate in the cytoplasm. D-Amino acid dehydrogenase (EC 1.4.99.1), encoded by WP_004203308.1 or KP700603_RS17490 or KP700603_RS16885.
- N-acetyl-L-aspartate(2-) + H2O → Acetate + L-aspartate in the cytoplasm. N-Acetyl-L-Aspartate Amidohydrolase (EC 3.5.1.15), encoded by KP700603_RS15030.
- L-aspartate + ATP + L-citrulline → AMP + N(omega)-(L-Arginino)succinate + H+ + Diphosphate in the cytoplasm. Argininosuccinate Synthase (EC 6.3.4.5), encoded by 1276653.3.4246_23.peg.
- N(omega)-(L-Arginino)succinate ⇌ L-arginine + Fumarate in the cytoplasm. Argininosuccinate Lyase (EC 4.3.2.1), encoded by 1276653.3.2117_26.peg or 1276653.3.4691_25.peg.
- L-aspartate + ATP + L-glutamine + H2O → AMP + L-asparagine + L-glutamate + H+ + Diphosphate in the cytoplasm. Asparagine Synthase (Glutamine-Hydrolysing) (EC 6.3.5.4), encoded by 1276653.3.1129_11.peg.
- L-aspartate + ATP + Ammonium ⇌ ADP + L-asparagine + H+ + phosphate in the cytoplasm. L Aspartate ammonia ligase ADP forming, encoded by KP700603_RS08855.
- L-asparagine + H+ + Hydroxylamine ⇌ L-Aspartylhydroxamate + Ammonium in the cytoplasm. L-Asparagine:hydroxylamine gamma-aspartyltransferase, encoded by WP_004885983.1 or WP_004202383.1.
- L-asparagine + H2O → L-aspartate + Ammonium in the cytoplasm. L-Asparagine Amidohydrolase / Cyanoamino Acid Metabolism / Nitrogen Metabolism Ec:3.5.1.1 Ec:3.5.1.38, encoded by 1276653.3.2158_15.peg or 1276653.3.2205_15.peg.
- L-aspartate + ATP + Ammonium → AMP + L-asparagine + H+ + Diphosphate in the cytoplasm. asparagine synthetase (EC 6.3.1.1), encoded by 1276653.3.860.peg.
- L-aspartate → Fumarate + Ammonium in the cytoplasm. L-aspartase (EC 4.3.1.1), encoded by WP_002885424.1 or KP700603_RS04015.
- 2-Oxoglutarate + L-aspartate ⇌ L-glutamate + Oxaloacetate in the cytoplasm. Aspartate Transaminase (EC 2.6.1.1), encoded by 1276653.3.113.peg or 1276653.3.1454.peg or 1276653.3.2355.peg or 1276653.3.2481.peg or 1276653.3.3046.peg or 1276653.3.3064.peg or 1276653.3.3885.peg or 1276653.3.998.peg or 1276653.3.999.peg.